EColiCore2 (ECC2) (cnapy-org/CNApy): Membrane Lipid Metabolism
Organism: Escherichia coli str. K-12 substr. MG1655
31 reactions and 12 genes.
The model file names no subsystems; reactions are grouped by the subsystem or pathway that their identifiers have in BiGG, VMH, KEGG or MetaCyc, so a group may be only a fragment of its pathway.

1. Acetyl-CoA C-acetyltransferase, EC 2.3.1.9
   2 Acetyl-CoA ⇌ Acetoacetyl-CoA + CoA  (cytosol)
   Genes: atoB or fadI or fadA
   Rhea 21038, 21037; KEGG R00238; MetaNetX MNXR95194

2. 3-hydroxyacyl-CoA dehydrogenase (acetoacetyl-CoA), EC 1.1.1.35
   Acetoacetyl-CoA + H+ + NADH ⇌ (S)-3-Hydroxybutanoyl-CoA + NAD+  (cytosol)
   Genes: fadB or fadJ
   Rhea 30801, 30802; KEGG R01975; MetaNetX MNXR100541

3. 3-hydroxyacyl-CoA dehydratase (3-hydroxybutanoyl-CoA), EC 4.2.1.150, 4.2.1.17, 4.2.1.55
   (S)-3-Hydroxybutanoyl-CoA ⇌ Crotonoyl-CoA + H2O  (cytosol)
   Genes: fadB or fadJ
   Rhea 26559, 26558; KEGG R03026; MetaNetX MNXR97883

4. Acyl-CoA dehydrogenase (butanoyl-CoA), EC 1.3.99.3, 1.3.8.1, 1.3.99.-, 1.3.3.6, 1.3.8.7
   Butanoyl-CoA + FAD ⇌ Crotonoyl-CoA + FADH2  (cytosol)
   Genes: fadE
   Rhea 24006, 30733; KEGG R01175; MetaNetX MNXR95302

5. Acetyl-CoA C-acyltransferase (butanoyl-CoA) (r), EC 2.3.1.9, 2.3.1.16
   Acetyl-CoA + Butanoyl-CoA ⇌ 3-Oxohexanoyl-CoA + CoA  (cytosol)
   Genes: fadI or fadA
   Rhea 31114, 31113; KEGG R01177; MetaNetX MNXR95196

6. 3-hydroxyacyl-CoA dehydrogenase (3-oxohexanoyl-CoA), EC 1.1.1.35, 1.1.1.211
   3-Oxohexanoyl-CoA + H+ + NADH ⇌ (S)-3-Hydroxyhexanoyl-CoA + NAD+  (cytosol)
   Genes: fadB or fadJ
   Rhea 31145, 31144; KEGG R04748; MetaNetX MNXR100543

7. 3-hydroxyacyl-CoA dehydratase (3-hydroxyhexanoyl-CoA), EC 4.2.1.17, 4.2.1.74
   (S)-3-Hydroxyhexanoyl-CoA ⇌ H2O + Trans-Hex-2-enoyl-CoA  (cytosol)
   Genes: fadB or fadJ
   Rhea 30548, 30547; KEGG R04749; MetaNetX MNXR97886

8. Acyl-CoA dehydrogenase (hexanoyl-CoA), EC 1.3.99.3
   FAD + Hexanoyl-CoA (n-C6:0CoA) ⇌ FADH2 + Trans-Hex-2-enoyl-CoA  (cytosol)
   Genes: fadE
   MetaNetX MNXR95303

9. Acetyl-CoA C-acyltransferase (hexanoyl-CoA) (r), EC 2.3.1.9
   Acetyl-CoA + Hexanoyl-CoA (n-C6:0CoA) ⇌ 3-Oxooctanoyl-CoA + CoA  (cytosol)
   Genes: fadI or fadA
   MetaNetX MNXR95197

10. 3-hydroxyacyl-CoA dehydrogenase (3-oxooctanoyl-CoA), EC 1.1.1.35, 1.1.1.211
   3-Oxooctanoyl-CoA + H+ + NADH ⇌ (S)-3-Hydroxyoctanoyl-CoA + NAD+  (cytosol)
   Genes: fadB or fadJ
   Rhea 31196, 31198; KEGG R04745; MetaNetX MNXR100544

11. 3-hydroxyacyl-CoA dehydratase (3-hydroxyoctanoyl-CoA), EC 4.2.1.17, 4.2.1.74
   (S)-3-Hydroxyoctanoyl-CoA ⇌ H2O + Trans-Oct-2-enoyl-CoA  (cytosol)
   Genes: fadB or fadJ
   Rhea 31202, 31200; KEGG R04746; MetaNetX MNXR97888

12. Acyl-CoA dehydrogenase (octanoyl-CoA), EC 1.3.99.3, 1.3.99.-, 1.3.3.6, 1.3.8.8, 1.3.8.7
   FAD + Octanoyl-CoA (n-C8:0CoA) ⇌ FADH2 + Trans-Oct-2-enoyl-CoA  (cytosol)
   Genes: fadE
   Rhea 48182, 30945; KEGG R03777; MetaNetX MNXR95304

13. Acetyl-CoA C-acyltransferase (octanoyl-CoA) (r), EC 2.3.1.9, 2.3.1.16
   Acetyl-CoA + Octanoyl-CoA (n-C8:0CoA) ⇌ 3-Oxodecanoyl-CoA + CoA  (cytosol)
   Genes: fadI or fadA
   Rhea 31087, 31089; KEGG R03778; MetaNetX MNXR95198

14. 3-hydroxyacyl-CoA dehydrogenase (3-oxodecanoyl-CoA), EC 1.1.1.35, 1.1.1.211
   3-Oxodecanoyl-CoA + H+ + NADH ⇌ (S)-3-Hydroxydecanoyl-CoA + NAD+  (cytosol)
   Genes: fadB or fadJ
   Rhea 31190, 31187; KEGG R04743; MetaNetX MNXR100545

15. 3-hydroxyacyl-CoA dehydratase (3-hydroxydecanoyl-CoA), EC 4.2.1.17, 4.2.1.74
   (S)-3-Hydroxydecanoyl-CoA ⇌ Trans-Dec-2-enoyl-CoA + H2O  (cytosol)
   Genes: fadB or fadJ
   Rhea 31193, 31191; KEGG R04744; MetaNetX MNXR97889

16. Acyl-CoA dehydrogenase (decanoyl-CoA), EC 1.3.99.3
   Decanoyl-CoA (n-C10:0CoA) + FAD ⇌ Trans-Dec-2-enoyl-CoA + FADH2  (cytosol)
   Genes: fadE
   MetaNetX MNXR95298

17. Acetyl-CoA C-acyltransferase (decanoyl-CoA) (r), EC 2.3.1.9
   Acetyl-CoA + Decanoyl-CoA (n-C10:0CoA) ⇌ 3-Oxododecanoyl-CoA + CoA  (cytosol)
   Genes: fadI or fadA
   MetaNetX MNXR95199

18. 3-hydroxyacyl-CoA dehydrogenase (3-oxododecanoyl-CoA), EC 1.1.1.35, 1.1.1.211
   3-Oxododecanoyl-CoA + H+ + NADH ⇌ (S)-3-Hydroxydodecanoyl-CoA + NAD+  (cytosol)
   Genes: fadB or fadJ
   Rhea 31182, 31181; KEGG R04741; MetaNetX MNXR100546

19. 3-hydroxyacyl-CoA dehydratase (3-hydroxydodecanoyl-CoA), EC 4.2.1.17, 4.2.1.74
   (S)-3-Hydroxydodecanoyl-CoA ⇌ Trans-Dodec-2-enoyl-CoA + H2O  (cytosol)
   Genes: fadB or fadJ
   Rhea 31078, 31075; KEGG R04170; MetaNetX MNXR97890

20. Acyl-CoA dehydrogenase (dodecanoyl-CoA), EC 1.3.99.3, 1.3.99.-, 1.3.3.6, 1.3.8.8, 1.3.8.7
   Dodecanoyl-CoA (n-C12:0CoA) + FAD ⇌ Trans-Dodec-2-enoyl-CoA + FADH2  (cytosol)
   Genes: fadE
   Rhea 47298, 47296; KEGG R03857; MetaNetX MNXR95299

21. Acetyl-CoA C-acyltransferase (dodecanoyl-CoA) (r), EC 2.3.1.9, 2.3.1.16
   Acetyl-CoA + Dodecanoyl-CoA (n-C12:0CoA) ⇌ 3-Oxotetradecanoyl-CoA + CoA  (cytosol)
   Genes: fadI or fadA
   Rhea 31093, 31094; KEGG R03858; MetaNetX MNXR95201

22. 3-hydroxyacyl-CoA dehydrogenase (3-oxotetradecanoyl-CoA), EC 1.1.1.35, 1.1.1.211
   3-Oxotetradecanoyl-CoA + H+ + NADH ⇌ (S)-3-Hydroxytetradecanoyl-CoA + NAD+  (cytosol)
   Genes: fadB or fadJ
   Rhea 31169, 31167; KEGG R04739; MetaNetX MNXR100547

23. 3-hydroxyacyl-CoA dehydratase (3-hydroxytetradecanoyl-CoA), EC 4.2.1.17, 4.2.1.74
   (S)-3-Hydroxytetradecanoyl-CoA ⇌ H2O + Trans-Tetradec-2-enoyl-CoA  (cytosol)
   Genes: fadB or fadJ
   Rhea 31173, 31171; KEGG R04740; MetaNetX MNXR97891

24. Acyl-CoA dehydrogenase (tetradecanoyl-CoA), EC 1.3.99.3, 1.3.8.9, 1.3.99.-, 1.3.3.6, 1.3.8.8, 1.3.8.7
   FAD + Tetradecanoyl-CoA (n-C14:0CoA) ⇌ FADH2 + Trans-Tetradec-2-enoyl-CoA  (cytosol)
   Genes: fadE
   Rhea 28361, 28358; KEGG R03990; MetaNetX MNXR95300

25. Acetyl-CoA C-acyltransferase (tetradecanoyl-CoA) (r), EC 2.3.1.9, 2.3.1.16, 2.3.1.155
   Acetyl-CoA + Tetradecanoyl-CoA (n-C14:0CoA) ⇌ 3-Oxohexadecanoyl-CoA + CoA  (cytosol)
   Genes: fadI or fadA
   Rhea 18163, 18164; KEGG R03991; MetaNetX MNXR95203

26. 3-hydroxyacyl-CoA dehydrogenase (3-oxohexadecanoyl-CoA), EC 1.1.1.35, 1.1.1.211
   3-Oxohexadecanoyl-CoA + H+ + NADH ⇌ (S)-3-Hydroxyhexadecanoyl-CoA + NAD+  (cytosol)
   Genes: fadB or fadJ
   Rhea 31161, 31160; KEGG R04737; MetaNetX MNXR100548

27. 3-hydroxyacyl-CoA dehydratase (3-hydroxyhexadecanoyl-CoA), EC 4.2.1.17, 4.2.1.74
   (S)-3-Hydroxyhexadecanoyl-CoA ⇌ H2O + Trans-Hexadec-2-enoyl-CoA  (cytosol)
   Genes: fadB or fadJ
   Rhea 31163, 31166; KEGG R04738; MetaNetX MNXR97892

28. Acyl-CoA dehydrogenase (hexadecanoyl-CoA), EC 1.3.99.3, 1.3.8.9, 1.3.99.-, 1.3.3.6, 1.3.8.8, 1.3.8.7
   FAD + Palmitoyl-CoA (n-C16:0CoA) ⇌ FADH2 + Trans-Hexadec-2-enoyl-CoA  (cytosol)
   Genes: fadE
   Rhea 43449, 30748; KEGG R01279; MetaNetX MNXR95301

29. 3-cis-2-trans-enoyl-CoA isomerase, EC 5.3.3.8
   Hexadecenoyl-CoA (n-C16:1CoA) ⇌ Trans-Hexadec-2-enoyl-CoA  (cytosol)
   Genes: fadB
   MetaNetX MNXR96941

30. Acetyl-CoA carboxylase, EC 6.4.1.2
   Acetyl-CoA + ATP + Bicarbonate → ADP + H+ + Malonyl CoA + Phosphate  (cytosol)
   Genes: accA and accD and accB and accC
   Rhea 11308, 11311; KEGG R00742; MetaNetX MNXR95219

31. Malonyl-CoA-ACP transacylase, EC 2.3.1.85, 2.3.1.86, 2.3.1.0, 2.3.1.39, 2.3.1.-
   Acyl carrier protein + Malonyl CoA ⇌ CoA + Malonyl-[acyl-carrier protein]  (cytosol)
   Genes: acpP and fabD
   KEGG R01626; MetaNetX MNXR101421

Genes: atoB, fadI, fadA, accA, accD, accB, accC, fadE, fadB, fadJ, acpP, fabD